allOutput (diCenzo-GC/S_meliloti_pSymA_swapping): Glycerolipid metabolism
Organism: an organism or community that the file does not name
6 reactions and 22 genes.
The model file names no subsystems; reactions are grouped by the subsystem or pathway that their identifiers have in BiGG, VMH, KEGG or MetaCyc, so a group may be only a fragment of its pathway.

1. ATP:glycerol 3-phosphotransferase, EC 2.7.1.30
   ATP + Glycerol ⇌ ADP + Glycerol-3-phosphate  (cytosol)
   Genes: smb21009

2. Glycerol:NAD+ oxidoreductase, EC 1.1.1.6
   NAD + Glycerol ⇌ NADH + H+ + Glycerone  (cytosol)
   Genes: smc02038 or (smc02038)

3. ATP:glycerone phosphotransferase, EC 2.7.1.29
   ATP + Glycerone ⇌ ADP + Glycerone-phosphate  (cytosol)
   Genes: smb20767 or (smb20307 or smb20313) or (smb20314 or smb20312)

4. Glycerol:NAD+ oxidoreductase, EC 1.1.1.-, 1.1.1.1, 1.1.1.21
   NAD + Glycerol ⇌ NADH + H+ + D-Glyceraldehyde  (cytosol)
   Genes: (smc00105 or smc00680 or smc01816 or smc03929 or Annotated_BL225C.CDS.11716 or smc04270 or Annotated_BL225C.CDS.11080 or smc01582) or ((smc00105 or smc00680 or smc01816 or smc03929 or smc04270 or smc01582) or (Annotated_BL225C.CDS.11286))

5. D-Glyceraldehyde:NAD+ oxidoreductase, EC 1.2.1.3
   NAD + H2O + D-Glyceraldehyde → NADH + 2 H+ + Glycerate  (cytosol)
   Genes: (Annotated_BL225C.CDS.11514 or Annotated_BL225C.CDS.11056) or ((Annotated_BL225C.CDS.4108 or Annotated_BL225C.CDS.4109))

6. UDP-sulfoquinovose:diacylglycerol alpha-D-sulfoquinovosyltransferase, EC 2.4.1.-
   1,2-Diacyl-sn-glycerol dioctadec-11-enoyl + UDP-6-sulfoquinovose ⇌ H+ + UDP + SQDG  (cytosol)
   Genes: (smc04081 and smc03963) or (smc04081 and smc03963)

Genes: smb21009, smb20767, smb20307, smb20313, smb20314, smb20312, smc02038, smc00105, smc00680, smc01816, smc03929, Annotated_BL225C.CDS.11716, smc04270, Annotated_BL225C.CDS.11080, smc01582, Annotated_BL225C.CDS.11286, Annotated_BL225C.CDS.11514, Annotated_BL225C.CDS.11056, Annotated_BL225C.CDS.4108, Annotated_BL225C.CDS.4109, smc04081, smc03963